EMBL GEMs Rhizobium rhizosphaerae MH17: TCA cycle
Organism: Rhizobium rhizosphaerae MH17
3 reactions and 4 genes.
The model file names no subsystems; reactions are grouped by the subsystem or pathway that their identifiers have in BiGG, VMH, KEGG or MetaCyc, so a group may be only a fragment of its pathway.

reaction | equation | compartment | EC | gene rule | PMID
Pyruvate carboxylase | ATP + Bicarbonate + Pyruvate => ADP + H+ + Oxaloacetate + Phosphate | cytosol | 6.4.1.1 | WP_075634118.1 | -
Pyruvate dehydrogenase (dihydrolipoamide dehydrogenase) reversible | NAD+ + Dihydrolipoamide => H+ + NADH + Lipoamide | cytosol | 1.8.1.4 | WP_075634235.1 or WP_075634866.1 | -
Oxoglutarate dehydrogenase (lipoamide) | 2-Oxoglutarate + H+ + Lipoamide <=> CO2 + S Succinyldihydrolipoamide | cytosol | 1.2.4.2 | WP_075634240.1 | -

Genes: WP_075634240.1, WP_075634118.1, WP_075634235.1, WP_075634866.1